Biosynthesis of nucleotide sugars - Pseudonocardia sp. EC080619-01
KEGG pathway pecq01250
Organism: Pseudonocardia sp. EC080619-01 (Prokaryotes > Bacteria > Actinomycetota > Pseudonocardia)
Derived from the reference map by orthology, which does not show that the pathway is active here.
Class: Pathway map

## UDP-MurNAc biosynthesis, Fru-6P => UDP-MurNAc (module M00995, complete in this genome)
Step 1: D-Fructose 6-phosphate => D-Glucosamine 6-phosphate. L-Glutamine + D-Fructose 6-phosphate <=> L-Glutamate + D-Glucosamine 6-phosphate (R00768, EC 2.6.1.16). Catalysed by glutamine---fructose-6-phosphate transaminase (isomerizing): AD017_04175, AD017_17485, AD017_26440.
Step 2: D-Glucosamine 6-phosphate => alpha-D-Glucosamine 1-phosphate. alpha-D-Glucosamine 1-phosphate <=> D-Glucosamine 6-phosphate (R02060, EC 5.4.2.10). Catalysed by phosphoglucosamine mutase: AD017_17465.
Step 3: alpha-D-Glucosamine 1-phosphate => N-Acetyl-alpha-D-glucosamine 1-phosphate. Acetyl-CoA + alpha-D-Glucosamine 1-phosphate <=> CoA + N-Acetyl-alpha-D-glucosamine 1-phosphate (R05332, EC 2.3.1.157). Catalysed by bifunctional UDP-N-acetylglucosamine pyrophosphorylase / glucosamine-1-phosphate N-acetyltransferase: glmU (AD017_09755).
Step 4: N-Acetyl-alpha-D-glucosamine 1-phosphate => UDP-N-acetyl-alpha-D-glucosamine. UTP + N-Acetyl-alpha-D-glucosamine 1-phosphate <=> Diphosphate + UDP-N-acetyl-alpha-D-glucosamine (R00416, EC 2.7.7.23). Catalysed by bifunctional UDP-N-acetylglucosamine pyrophosphorylase / glucosamine-1-phosphate N-acetyltransferase: glmU.
Step 5: UDP-N-acetyl-alpha-D-glucosamine => UDP-N-acetyl-3-(1-carboxyvinyl)-D-glucosamine. Phosphoenolpyruvate + UDP-N-acetyl-alpha-D-glucosamine <=> UDP-N-acetyl-3-(1-carboxyvinyl)-D-glucosamine + Orthophosphate (R00660, EC 2.5.1.7). Catalysed by UDP-N-acetylglucosamine 1-carboxyvinyltransferase: AD017_18785.
Step 6: UDP-N-acetyl-3-(1-carboxyvinyl)-D-glucosamine => UDP-N-acetylmuramate. UDP-N-acetylmuramate + NAD+ <=> UDP-N-acetyl-3-(1-carboxyvinyl)-D-glucosamine + NADH + H+ (R03191, EC 1.3.1.98). Catalysed by UDP-N-acetylmuramate dehydrogenase: AD017_10610. Alternatively: UDP-N-acetylmuramate + NADP+ <=> UDP-N-acetyl-3-(1-carboxyvinyl)-D-glucosamine + NADPH + H+ (R03192, EC 1.3.1.98). Catalysed by UDP-N-acetylmuramate dehydrogenase: AD017_10610.

## GDP-D-Rha4N biosynthesis, Fru-6P => GDP-D-Rha4N (module M01006, complete in this genome)
Step 1: D-Fructose 6-phosphate <=> D-Mannose 6-phosphate. D-Mannose 6-phosphate <=> D-Fructose 6-phosphate (R00772, EC 5.3.1.8). Catalysed by mannose-6-phosphate isomerase: AD017_18185.
Step 2: D-Mannose 6-phosphate <=> D-Mannose 1-phosphate (R01818, EC 5.4.2.8). Catalysed by phosphomannomutase: AD017_17885, manB (AD017_18170).
Step 3: D-Mannose 1-phosphate => GDP-mannose. GTP + D-Mannose 1-phosphate <=> Diphosphate + GDP-mannose (R00885, EC 2.7.7.13). Catalysed by mannose-1-phosphate guanylyltransferase: AD017_18125.
Step 4: GDP-mannose => GDP-4-dehydro-6-deoxy-D-mannose. GDP-mannose <=> GDP-4-dehydro-6-deoxy-D-mannose + H2O (R00888, EC 4.2.1.47). Catalysed by GDPmannose 4,6-dehydratase: AD017_25835.
Step 5: GDP-4-dehydro-6-deoxy-D-mannose => GDP-4-amino-4,6-dideoxy-alpha-D-mannose. GDP-4-amino-4,6-dideoxy-alpha-D-mannose + 2-Oxoglutarate <=> GDP-4-dehydro-6-deoxy-D-mannose + L-Glutamate (R10460, EC 2.6.1.102). Catalysed by perosamine synthetase: AD017_25870.

## UDP-Glc biosynthesis, Glc => UDP-Glc (module M00549, complete in this genome)
Step 1: alpha-D-Glucose => alpha-D-Glucose 6-phosphate. ATP + alpha-D-Glucose <=> ADP + alpha-D-Glucose 6-phosphate (R01786, EC 2.7.1.2). Catalysed by glucokinase: AD017_02965, AD017_03915. Alternatively: Polyphosphate + alpha-D-Glucose <=> Polyphosphate + alpha-D-Glucose 6-phosphate (R02189, EC 2.7.1.63). Catalysed by polyphosphate glucokinase: AD017_28150.
Step 2: alpha-D-Glucose 6-phosphate => D-Glucose 1-phosphate. D-Glucose 1-phosphate <=> alpha-D-Glucose 6-phosphate (R00959, EC 5.4.2.2). Catalysed by phosphoglucomutase: AD017_28145.
Step 3: D-Glucose 1-phosphate => UDP-glucose. UTP + D-Glucose 1-phosphate <=> Diphosphate + UDP-glucose (R00289, EC 2.7.7.9). Catalysed by UTP--glucose-1-phosphate uridylyltransferase: AD017_09900.

## dTDP-L-Rha biosynthesis, Glc-1P => dTDP-L-Rha (module M00793, complete in this genome)
Step 1: D-Glucose 1-phosphate => dTDP-glucose. dTTP + D-Glucose 1-phosphate <=> Diphosphate + dTDP-glucose (R02328, EC 2.7.7.24). Catalysed by glucose-1-phosphate thymidylyltransferase: AD017_19700, AD017_19840, AD017_31300.
Step 2: dTDP-glucose => dTDP-4-oxo-6-deoxy-D-glucose. dTDP-glucose <=> dTDP-4-oxo-6-deoxy-D-glucose + H2O (R06513, EC 4.2.1.46). Catalysed by dTDP-glucose 4,6-dehydratase: AD017_19705, AD017_19850, AD017_31295.
Step 3: dTDP-4-oxo-6-deoxy-D-glucose <=> dTDP-4-dehydro-beta-L-rhamnose (R06514, EC 5.1.3.13). Catalysed by dTDP-4-dehydrorhamnose 3,5-epimerase: AD017_19710, AD017_19775.
Step 4: dTDP-4-dehydro-beta-L-rhamnose => dTDP-L-rhamnose. dTDP-L-rhamnose + NADP+ <=> dTDP-4-dehydro-beta-L-rhamnose + NADPH + H+ (R02777, EC 1.1.1.133). Catalysed by dTDP-4-dehydrorhamnose reductase: AD017_19845.

## UDP-Gal biosynthesis, Gal => UDP-Gal (module M00554, complete in this genome)
Step 1: alpha-D-Galactose => alpha-D-Galactose 1-phosphate. ATP + alpha-D-Galactose <=> ADP + alpha-D-Galactose 1-phosphate (R01092, EC 2.7.1.6). Catalysed by galactokinase: AD017_00025.
Step 2: alpha-D-Galactose 1-phosphate => UDP-alpha-D-galactose. UDP-glucose + alpha-D-Galactose 1-phosphate <=> D-Glucose 1-phosphate + UDP-alpha-D-galactose (R00955, EC 2.7.7.12). Catalysed by UDPglucose--hexose-1-phosphate uridylyltransferase: AD017_22370.

## UDP-Galf biosynthesis, UDP-Glc => UDP-Galf (module M01004, complete in this genome)
Step 1: UDP-glucose <=> UDP-alpha-D-galactose (R00291, EC 5.1.3.2). Catalysed by UDP-glucose 4-epimerase: AD017_03120, AD017_12790, AD017_16485.
Step 2: UDP-alpha-D-galactose <=> UDP-alpha-D-galactofuranose (R00505, EC 5.4.99.9). Catalysed by UDP-galactopyranose mutase: AD017_12660.

## dTDP-L-megosamine biosynthesis (module M00800, partly present)
Step 1: dTDP-4-oxo-6-deoxy-D-glucose => dTDP-3,4-dioxo-2,6-dideoxy-D-glucose. dTDP-4-oxo-6-deoxy-D-glucose <=> dTDP-3,4-dioxo-2,6-dideoxy-D-glucose + H2O (R05518, EC 4.2.1.159). Catalysed by dTDP-4-dehydro-6-deoxy-alpha-D-glucopyranose 2,3-dehydratase: AD017_31290.
Step 2: dTDP-3,4-dioxo-2,6-dideoxy-D-glucose => dTDP-3-amino-2,3,6-trideoxy-4-keto-D-glucose. dTDP-3,4-dioxo-2,6-dideoxy-D-glucose + L-Glutamate <=> dTDP-3-amino-2,3,6-trideoxy-4-keto-D-glucose + 2-Oxoglutarate (R06631, EC 2.6.1.-). Catalysed by dTDP-3-amino-2,3,6-trideoxy-4-keto-D-glucose/dTDP-3-amino-3,4,6-trideoxy-alpha-D-glucose/dTDP-2,6-dideoxy-D-kanosamine transaminase: AD017_31210.
Step 3: dTDP-3-amino-2,3,6-trideoxy-4-keto-D-glucose => dTDP-3-N,N-dimethylamino-2,3,6-trideoxy-4-keto-D-glucose. Reaction R11045. No gene is listed for this step.
Step 4: dTDP-3-N,N-dimethylamino-2,3,6-trideoxy-4-keto-D-glucose <=> dTDP-3-N,N-dimethylamino-4-oxo-2,3,6-trideoxy-L-allose (R11046, EC 5.1.3.-). Catalysed by 5-epimerase: AD017_31205.
Step 5: dTDP-3-N,N-dimethylamino-4-oxo-2,3,6-trideoxy-L-allose => dTDP-L-megosamine. Reaction R11047. No gene is listed for this step.

## Further reactions
* UDP-N-acetyl-alpha-D-glucosamine => UDP-2-acetamido-2,6-dideoxy-beta-L-arabino-hexos-4-ulose. UDP-N-acetyl-alpha-D-glucosamine <=> UDP-2-acetamido-2,6-dideoxy-beta-L-arabino-hexos-4-ulose + H2O (R09697, EC 4.2.1.115). Catalysed by UDP-N-acetylglucosamine 4,6-dehydratase: AD017_12720.
* dTDP-3-methyl-4-oxo-2,6-dideoxy-D-glucose <=> dTDP-3-methyl-4-oxo-2,6-dideoxy-L-allose (R08934, EC 5.1.3.-). Catalysed by 5-epimerase: AD017_31205.
* dTDP-4-oxo-2,6-dideoxy-D-allose <=> dTDP-4-oxo-2,6-dideoxy-L-mannose (R06433, EC 5.1.3.-). Catalysed by 5-epimerase: AD017_31205.
* D-Glucose 1-phosphate => CDP-glucose. CTP + D-Glucose 1-phosphate <=> Diphosphate + CDP-glucose (R00956, EC 2.7.7.33). Catalysed by glucose-1-phosphate cytidylyltransferase: AD017_09715, AD017_19655, AD017_19660.
* dTDP-3-oxo-4,6-dideoxy-D-glucose => dTDP-3-amino-3,4,6-trideoxy-D-glucose. dTDP-3-oxo-4,6-dideoxy-D-glucose + L-Glutamate <=> dTDP-3-amino-3,4,6-trideoxy-D-glucose + 2-Oxoglutarate (R06426, EC 2.6.1.106). Catalysed by dTDP-3-amino-2,3,6-trideoxy-4-keto-D-glucose/dTDP-3-amino-3,4,6-trideoxy-alpha-D-glucose/dTDP-2,6-dideoxy-D-kanosamine transaminase: AD017_31210.
* dTDP-3-oxo-2,6-dideoxy-D-glucose <=> dTDP-2,6-dideoxy-D-kanosamine (R08928). Catalysed by dTDP-3-amino-2,3,6-trideoxy-4-keto-D-glucose/dTDP-3-amino-3,4,6-trideoxy-alpha-D-glucose/dTDP-2,6-dideoxy-D-kanosamine transaminase: AD017_31210.
* 1,6-Anhydro-N-acetyl-beta-muramate => N-Acetylmuramic acid 6-phosphate. ATP + 1,6-Anhydro-N-acetyl-beta-muramate + H2O <=> ADP + N-Acetylmuramic acid 6-phosphate (R12755, EC 2.7.1.170). Catalysed by anhydro-N-acetylmuramic acid kinase: AD017_26460.
* UDP-glucose => UDP-glucuronate. UDP-glucose + H2O + 2 NAD+ <=> UDP-glucuronate + 2 NADH + 2 H+ (R00286, EC 1.1.1.22). Catalysed by UDPglucose 6-dehydrogenase: AD017_19860.
* UDP-N-acetyl-alpha-D-glucosamine <=> UDP-N-acetyl-D-mannosamine (R00420, EC 5.1.3.14). Catalysed by UDP-N-acetylglucosamine 2-epimerase (non-hydrolysing): AD017_14000.
* dTDP-3-amino-2,3,6-trideoxy-C-methyl-D-erythro-hexopyranos-4-ulose <=> dTDP-L-4-oxovancosamine (R06628, EC 5.1.3.-). Catalysed by 5-epimerase: AD017_31205.
* dTDP-3-amino-2,3,6-trideoxy-4-keto-D-glucose <=> dTDP-3-amino-4-oxo-2,3,6-trideoxy-L-allose (R11138). Catalysed by 5-epimerase: AD017_31205.
* D-Glucose 1-phosphate => ADP-glucose. ATP + D-Glucose 1-phosphate <=> Diphosphate + ADP-glucose (R00948, EC 2.7.7.27). Catalysed by glucose-1-phosphate adenylyltransferase: AD017_09040.
* dTDP-6-deoxy-beta-L-talose <=> dTDP-L-rhamnose (R10279, EC 5.1.3.25). Catalysed by dTDP-L-rhamnose 4-epimerase: AD017_11855.
* alpha-D-Glucose 6-phosphate <=> D-Fructose 6-phosphate (R13199, EC 5.3.1.9). Catalysed by glucose-6-phosphate isomerase: AD017_22875, AD017_24845.
* UDP-L-arabinose <=> UDP-L-arabinofuranose (R09009, EC 5.4.99.9). Catalysed by UDP-galactopyranose mutase: AD017_12660.
* D-Fructose => D-Fructose 6-phosphate. ATP + D-Fructose <=> ADP + D-Fructose 6-phosphate (R00760, EC 2.7.1.4). Catalysed by fructokinase: AD017_06320.

## Modules complete in this genome
* UDP-Glc biosynthesis, Glc => UDP-Glc (M00549)
* UDP-Gal biosynthesis, Gal => UDP-Gal (M00554)
* dTDP-L-Rha biosynthesis, Glc-1P => dTDP-L-Rha (M00793)
* UDP-GlcNAc biosynthesis, prokaryotes, Fru-6P => UDP-GlcNAc (M00909)
* UDP-MurNAc biosynthesis, Fru-6P => UDP-MurNAc (M00995)
* GDP-D-Rha4N biosynthesis, Fru-6P => GDP-D-Rha4N (M01006)
* UDP-Galf biosynthesis, UDP-Glc => UDP-Galf (M01004)
* GDP-Man biosynthesis, Fru-6P => GDP-Man (M01000)
